# beta-Lactam resistance - Brucella abortus bv. 1 9-941
KEGG pathway bmb01501
Organism: Brucella abortus bv. 1 9-941 (Prokaryotes > Bacteria > Alphaproteobacteria > Brucella)
Projected from a reference pathway through KEGG orthologs, so not all of it need apply to this organism.
Class: Human Diseases > Drug resistance: antimicrobial

Interactions and regulation (reference wiring, genes placed by orthology):
- Key: -> activation, -| inhibition, => induced expression, =| repressed expression, --- binding, -+- dissociation, ..> indirect effect, -/- lost interaction, ... state change.
- beta-Lactam antibiotics -| BruAb1_0114 [mrcA]/BruAb1_0604 [mrcA]/BruAb1_0926 [mrcA]; BruAb1_1432 [ftsI]; the complex of BruAb1_0303 [acrB]/BruAb1_0318 [acrB]/BruAb1_1094 [acrB] + BruAb1_0302 [acrA] group (BruAb1_0302 [acrA], BruAb1_0317 [acrA], BruAb1_1095 [acrA], BruAb2_0846 [acrA]) + BruAb1_0954 [tolC]
- beta-Lactam antibiotics -> BruAb2_0684 [oppA] group (BruAb2_0684 [oppA], BruAb2_0685 [oppA], BruAb2_0686 [oppB], BruAb2_0687 [oppC], BruAb2_0688 [oppF]) (indirect effect)
- BruAb2_0684 [oppA] group -> BruAb1_0891 [nagZ] (indirect effect)

Genes:
- BruAb1_0891: glycosyl hydrolase, family 3 [K01207; EC 3.2.1.52]
- BruAb2_0684: oligopeptide ABC transporter, periplasmic oligopeptide-binding protein [K15580]
- BruAb2_0685: oligopeptide ABC transporter, periplasmic oligopeptide-binding protein [K15580]
- BruAb2_0686: oligopeptide ABC transporter, permease protein [K15581]
- BruAb2_0687: oligopeptide ABC transporter, permease protein [K15582]
- BruAb2_0688: ABC transporter, ATP-binding protein [K10823, K15583]
- BruAb1_0302: transporter, hypothetical [K03585]
- BruAb1_0317: HlyD family secretion protein [K03585]
- BruAb1_1095: conserved hypothetical protein [K03585]
- BruAb2_0846: HlyD family secretion protein [K03585]
- BruAb1_0303: AcrB/AcrD/AcrF multidrug efflux protein [K18138]
- BruAb1_0318: hydrophobe/amphiphile efflux-1 family protein [K18138]
- BruAb1_1094: AcrB/AcrD/AcrF multidrug efflux protein [K18138]
- BruAb1_0954: outer membrane efflux family protein [K12340]
- BruAb1_0114: penicillin-binding protein, 1A family [K05366; EC 2.4.99.28, 3.4.16.4]
- BruAb1_0604: penicillin-binding protein [K05366; EC 2.4.99.28, 3.4.16.4]
- BruAb1_0926: penicillin-binding protein 1A, hypothetical [K05366; EC 2.4.99.28, 3.4.16.4]
- BruAb1_1432: penicillin-binding protein [K03587; EC 3.4.16.4]
